Ubiquinone and other terpenoid-quinone biosynthesis in an organism or community that the file does not name
Subsystem of AAA027L06_SEED_model (joshamilton/Hamilton_acI_2017), a genome-scale metabolic model of an organism or community that the file does not name. It holds 5 reactions and 5 genes.
The model file names no subsystems; reactions are grouped by the subsystem or pathway that their identifiers have in BiGG, VMH, KEGG or MetaCyc, so a group may be only a fragment of its pathway.

1. Chorismate hydroxymutase, EC 5.4.99.6
   Chorismate ⇌ Isochorismate  (cytosol_0)
   Genes: AAA027L06_CDS_1385 or AAA027L06_CDS_1385

2. 2-succinyl-5-enolpyruvyl-6-hydroxy-3-cyclohexene-1-carboxylate, EC 2.2.1.9
   Isochorismate + H+ + 2-Oxoglutarate → 2-Succinyl-5-enolpyruvyl-6-hydroxy-3-cyclohexene-1-carboxylate + CO2  (cytosol_0)
   Genes: AAA027L06_CDS_1384

3. O-succinylbenzoate-CoA synthase, EC 4.2.1.-
   SHCHC → Succinylbenzoate + H2O  (cytosol_0)
   Genes: AAA027L06_CDS_1383

4. O-Succinylbenzoate:CoA ligase (AMP-forming), EC 6.2.1.26
   Succinylbenzoate + H+ + ATP + CoA → AMP + Succinylbenzoyl-CoA + PPi  (cytosol_0)
   Genes: AAA027L06_CDS_1381

5. rxn05024, EC 4.1.3.36
   H+ + Succinylbenzoyl-CoA → H2O + 1,4-Dihydroxy-2-naphthoyl-CoA  (cytosol_0)
   Genes: AAA027L06_CDS_1382